Lipopolysaccharide biosynthesis in Bacillus cereus HuA2 4
Subsystem of AGORA2 Bacillus cereus HuA2 4, a genome-scale metabolic model of Bacillus cereus HuA2 4, version 2.01. It holds 4 reactions and 8 genes.

- D-Glycero-D-manno-heptose 1,7-bisphosphate + Water → D-Glycero-D-manno-heptose 1-phosphate + hydrogenphosphate in the cytosol. D-glycero-D-manno-heptose 1,7-bisphosphate phosphatase (EC 3.1.3.82, 3.1.3.83), encoded by IG7_RS10270. MetaNetX MNXR2786.
- ADP-L-glycero-D-manno-heptose + glucosyl-glucosyl-galactosyl-glucosyl-inner core oligosaccharide lipid A → ADP + core oligosaccharide lipid A + proton in the cytosol. heptosyltransferase IV (LPS core synthesis) (EC 2.4.1.56), encoded by IG7_RS13480 or IG7_RS13460 or IG7_RS27730 or IG7_RS28045. MetaNetX MNXR83109.
- CTP + 3-Deoxy-D-manno-2-octulosonate → CMP-3-deoxy-D-manno-octulosonate + Diphosphate in the cytosol. 3-deoxy-manno-octulosonate cytidylyltransferase (EC 2.7.7.38), encoded by WP_002088171.1 or IG7_RS17770. MetaNetX MNXR69298.
- dTDP-4-dehydro-6-deoxy-L-mannose(2-) + proton + Nicotinamide adenine dinucleotide phosphate - reduced ⇌ dTDP-L-rhamnose + Nicotinamide adenine dinucleotide phosphate in the cytosol. dTDP-4-dehydrorhamnose reductase, reversible (EC 1.1.1.133), encoded by IG7_RS05380 or IG7_RS05380. MetaNetX MNXR69950.